387090.0 (lanl/friendlyNets): Amino sugar and nucleotide sugar metabolism
Organism: Phocaeicola coprophilus
11 reactions and 10 genes.
The model file names no subsystems; reactions are grouped by the subsystem or pathway that their identifiers have in BiGG, VMH, KEGG or MetaCyc, so a group may be only a fragment of its pathway.

reaction | equation | compartment | EC | gene rule | PMID
rxn01322_c0: N-Acetylneuraminate pyruvate-lyase (N-acetyl-D-mannosamine-forming) | Neu5Ac <=> N-Acetyl-D-mannosamine + Pyruvate | cytosol | 2.7.1.59, 4.1.3.3, 4.2.1.66 | QRO24679.1 | -
rxn00897_c0: N-acetyl-D-glucosamine 2-epimerase | N-Acetyl-D-glucosamine <=> N-Acetyl-D-mannosamine | cytosol | 2.7.1.59, 5.1.3.8 | QRO24678.1 | -
rxn01484_c0: N-Acetyl-D-glucosamine-6-phosphate amidohydrolase | N-Acetyl-D-glucosamine 6-phosphate + H2O <=> Acetate + D-Glucosamine phosphate | cytosol | 3.5.1.25 | QRO23950.1 or QRO23949.1 | -
rxn00552_c0: D-glucosamine-6-phosphate aminohydrolase (ketol isomerizing) | H2O + D-Glucosamine phosphate => NH3 + D-fructose-6-phosphate | cytosol | 3.5.99.6 | QRO24958.1 or QRO24957.1 | -
rxn01485_c0: D-Glucosamine 1-phosphate 1,6-phosphomutase | D-Glucosamine1-phosphate <=> D-Glucosamine phosphate | cytosol | 5.4.2.10 | QRO23792.1 | -
rxn02285_c0: UDP-N-acetylmuramate:NADP+ oxidoreductase | NADP + UDP-MurNAc <=> UDP-N-acetylglucosamine enolpyruvate + NADPH + H+ | cytosol | 1.1.1.158, 1.3.1.98 | QRO25015.1 | -
rxn01505_c0: N-Acetyl-D-glucosamine 1-phosphate 1,6-phosphomutase | N-Acetyl-D-glucosamine 6-phosphate => N-Acetyl-D-glucosamine1-phosphate | cytosol | 5.4.2.3 | - | -
rxn00293_c0: UTP:N-acetyl-alpha-D-glucosamine-1-phosphate uridylyltransferase | UTP + N-Acetyl-D-glucosamine1-phosphate => PPi + UDP-N-acetylglucosamine | cytosol | 2.7.7.23 | - | -
rxn00292_c0: UDP-N-acetyl-D-glucosamine 2-epimerase | H2O + UDP-N-acetylglucosamine => UDP + N-Acetyl-D-mannosamine | cytosol | 3.2.1.183, 5.1.3.14 | QRO23626.1 | -
rxn00297_c0: UDP-N-acetyl-D-glucosamine 2-epimerase | UDP-N-acetylglucosamine <=> UDP-N-acetyl-D-mannosamine | cytosol | 5.1.3.14 | QRO23626.1 | -
rxn00461_c0: Phosphoenolpyruvate:UDP-N-acetyl-D-glucosamine 1-carboxyvinyl-transferase | UDP-N-acetylglucosamine + Phosphoenolpyruvate => Phosphate + UDP-N-acetylglucosamine enolpyruvate | cytosol | 2.5.1.7 | QRO24642.1 | -